Alanine and Aspartate Metabolism in an organism or community that the file does not name
Subsystem of M_barkeri_model_iMG746_trimmed_nocaps (PhysiCelldFBA/pcdfba-release-runs), a genome-scale metabolic model of an organism or community that the file does not name. It holds 14 reactions and 19 genes.

1. L alanine transaminase, EC 2.6.1.2
   2-Oxoglutarate + L-Alanine <=> L-Glutamate + Pyruvate  (cytoplasm)
   Genes: Mbar_A2080 or Mbar_A1137

2. aspartate transaminase, EC 2.6.1.1
   2-Oxoglutarate + L-Aspartate <=> L-Glutamate + Oxaloacetate  (cytoplasm)
   Genes: Mbar_A1546 or Mbar_A2080 or Mbar_A2083 or Mbar_A3113

3. pyruvate carboxylase, EC 6.4.1.1
   ATP + Bicarbonate + Pyruvate => ADP + H + Oxaloacetate + Phosphate  (cytoplasm)
   Genes: Mbar_A1587 and Mbar_A1586

4. adenylosuccinate lyase
   N6-1-2-Dicarboxyethyl-AMP => AMP + Fumarate  (cytoplasm)
   Genes: Mbar_A0673

5. argininosuccinate lyase, EC 4.3.2.1
   N-omega--L-Arginino-succinate <=> L-Arginine + Fumarate  (cytoplasm)
   Genes: Mbar_A0004

6. adenylosuccinate synthase, EC 6.3.4.4
   L-Aspartate + GTP + IMP => N6-1-2-Dicarboxyethyl-AMP + GDP + 2 H + Phosphate  (cytoplasm)
   Genes: Mbar_A0403

7. argininosuccinate synthase, EC 6.3.4.5
   L-Aspartate + ATP + L-Citrulline => AMP + N-omega--L-Arginino-succinate + H + Diphosphate  (cytoplasm)
   Genes: Mbar_A2373

8. aspartate semialdehyde dehydrogenase irreversible
   4-Phospho-L-aspartate + H + Nicotinamide-adenine-dinucleotide-phosphate--reduced => L-Aspartate-4-semialdehyde + Nicotinamide-adenine-dinucleotide-phosphate + Phosphate  (cytoplasm)
   Genes: Mbar_A0760

9. homoserine dehydrogenase NADPH, EC 1.1.1.3
   L-Homoserine + Nicotinamide-adenine-dinucleotide-phosphate <=> L-Aspartate-4-semialdehyde + H + Nicotinamide-adenine-dinucleotide-phosphate--reduced  (cytoplasm)
   Genes: Mbar_A1898

10. L asparaginase, EC 3.5.1.1, 3.5.1.38, 3.5.5.4
   L-Asparagine + H2O => L-Aspartate + Ammonium  (cytoplasm)
   Genes: Mbar_A0003

11. asparagine synthase glutamine hydrolysing, EC 6.3.5.4
   L-Aspartate + ATP + L-Glutamine + H2O => AMP + L-Asparagine + L-Glutamate + H + Diphosphate  (cytoplasm)
   Genes: Mbar_A2257

12. aspartate 1 decarboxylase, EC 4.1.1.11, 4.1.1.15
   L-Aspartate + H => beta-Alanine + CO2  (cytoplasm)
   Genes: Mbar_A2744

13. aspartate carbamoyltransferase, EC 2.1.3.2
   L-Aspartate + Carbamoyl-phosphate => N-Carbamoyl-L-aspartate + H + Phosphate  (cytoplasm)
   Genes: Mbar_A1167 and Mbar_A1168

14. aspartate kinase irreversible
   L-Aspartate + ATP => 4-Phospho-L-aspartate + ADP  (cytoplasm)
   Genes: Mbar_A0861

Genes: Mbar_A0673, Mbar_A0403, Mbar_A2080, Mbar_A1137, Mbar_A0004, Mbar_A2373, Mbar_A0760, Mbar_A0003, Mbar_A2257, Mbar_A2744, Mbar_A1167, Mbar_A1168, Mbar_A0861, Mbar_A1546, Mbar_A2083, Mbar_A3113, Mbar_A1898, Mbar_A1587, Mbar_A1586